Citric Acid Cycle in an organism or community that the file does not name
Subsystem of iUMN146_1321 (pascalaldo/bigg_models_data), a genome-scale metabolic model of an organism or community that the file does not name. It holds 14 reactions and 21 genes.

reaction | equation | compartment | EC | gene rule | PMID
fumarate reductase | Fumarate + 2-Demethylmenaquinol 8 → Succinate + 2-Demethylmenaquinone 8 | cytosol | 1.3.99.1 | UM146_21005 and UM146_21010 and UM146_21015 and UM146_21020 | -
succinyl-CoA synthetase (ADP-forming) | CoA + Succinate + ATP ⇌ Phosphate + ADP + Succinyl-CoA | cytosol | 6.2.1.5 | UM146_13985 and UM146_13980 | -
fumarase | Fumarate + H2O ⇌ L-Malate | cytosol | 4.2.1.2 | UM146_09095 or UM146_09100 | -
malate dehydrogenase | L-Malate + NAD+ ⇌ NADH + H+ + Oxaloacetate | cytosol | 1.1.1.299, 1.1.1.37 | UM146_00230 | -
citrate synthase | H2O + Acetyl-CoA + Oxaloacetate → Citrate + CoA + H+ | cytosol | 2.3.3.1, 2.3.3.16, 2.3.3.3 | UM146_14020 | -
aconitase (half-reaction A, Citrate hydro-lyase) | Citrate ⇌ cis-Aconitate + H2O | cytosol | 4.2.1.3 | UM146_23395 or UM146_10390 | -
aconitase (half-reaction B, Isocitrate hydro-lyase) | cis-Aconitate + H2O ⇌ Isocitrate | cytosol | 4.2.1.3 | UM146_23395 or UM146_10390 | -
isocitrate dehydrogenase (NADP) | Isocitrate + NADP+ ⇌ CO2 + 2-Oxoglutarate + NADPH | cytosol | 1.1.1.42 | UM146_11635 | -
2-Oxogluterate dehydrogenase | 2-Oxoglutarate + CoA + NAD+ → CO2 + Succinyl-CoA + NADH | cytosol | 1.2.1.52, 1.2.4.2, 1.8.1.4 | UM146_23385 and UM146_13995 and UM146_13990 | -
Citrate lyase | Citrate → Acetate + Oxaloacetate | cytosol | 4.1.3.6 | (UM146_14435 and UM146_14430 and UM146_14425) and UM146_14440 | -
malate oxidase | O2 + L-Malate ⇌ Hydrogen peroxide + Oxaloacetate | cytosol | 1.1.5.4 | - | -
Malate dehydrogenase (ubiquinone 8 as acceptor) | L-Malate + Ubiquinone-8 → Ubiquinol-8 + Oxaloacetate | cytosol | - | UM146_05750 | -
Malate dehydrogenase (menaquinone 8 as acceptor) | Menaquinone 8 + L-Malate → Menaquinol 8 + Oxaloacetate | cytosol | - | UM146_05750 | -
fumarate reductase | Fumarate + Menaquinol 8 → Menaquinone 8 + Succinate | cytosol | - | UM146_21005 and UM146_21010 and UM146_21015 and UM146_21020 | -

Genes: UM146_23395, UM146_10390, UM146_23385, UM146_13995, UM146_13990, UM146_14435, UM146_14430, UM146_14425, UM146_14440, UM146_14020, UM146_21005, UM146_21010, UM146_21015, UM146_21020, UM146_09095, UM146_09100, UM146_11635, UM146_00230, UM146_05750, UM146_13985, UM146_13980